Pyruvate metabolism in Lactobacillus fermentum ATCC 14931
Subsystem of AGORA2 Lactobacillus fermentum ATCC 14931, a genome-scale metabolic model of Lactobacillus fermentum ATCC 14931, version 2.01. It holds 12 reactions and 18 genes.
Reactions are grouped by the subsystem they have in other AGORA2 strains.

- Acetaldehyde + CoA + NAD+ <-> Acetyl-CoA + H+ + NADH in the cytoplasm. acetaldehyde dehydrogenase (acetylating) (EC 1.2.1.10), encoded by 525325.3.peg.1686.
- Acetyl-CoA + Carboxybiotin-carboxyl-carrier protein -> Holocarboxylase (biotin covalent bound to Lys residue of apoC) + Malonyl-CoA in the cytoplasm. Acetyl-CoA:carbon-dioxide ligase (ADP-forming) (EC 6.4.1.2), encoded by 525325.3.peg.769 and 525325.3.peg.770.
- Acetyl-CoA + phosphate <-> Acetyl phosphate + CoA in the cytoplasm. phosphotransacetylase (EC 2.3.1.8), encoded by 525325.3.peg.827.
- Acetate + ATP <-> Acetyl phosphate + ADP in the cytoplasm. acetate kinase (EC 2.7.2.1), encoded by 525325.3.peg.968.
- (R)-Acetoin + NAD+ -> Diacetyl + H+ + NADH in the cytoplasm. acetoin dehydrogenase (EC 1.1.1.5), encoded by 525325.3.peg.152.
- D-Glyceraldehyde + H+ + NADH <-> Glycerol + NAD+ in the cytoplasm. alcohol dehydrogenase (glycerol) (EC 1.1.1.1), encoded by 525325.3.peg.1039 or 525325.3.peg.105 or 525325.3.peg.1503 or 525325.3.peg.1686 or 525325.3.peg.55.
- 2 Ferricytochrome c + D-lactate -> 2 Ferrocytochrome C + 2 H+ + Pyruvate in the cytoplasm. D-Lactate dehydrogenase irreversible (EC 1.1.2.4, 1.1.2.5), encoded by 525325.3.peg.1248 or 525325.3.peg.342 or 525325.3.peg.686.
- D-lactate + NAD+ <-> H+ + NADH + Pyruvate in the cytoplasm. D-Lactate Dehydrogenase (EC 1.1.1.28), encoded by 525325.3.peg.1248 or 525325.3.peg.342 or 525325.3.peg.686.
- D-lactate + Ubiquinone-8 -> Pyruvate + Ubiquinol-8 in the cytoplasm. D-lactate dehydrogenase (EC 1.1.2.4), encoded by 525325.3.peg.1248 or 525325.3.peg.342 or 525325.3.peg.686.
- 2 Ferricytochrome c + L-lactate -> 2 Ferrocytochrome C + 2 H+ + Pyruvate in the cytoplasm. L-Lactate dehydrogenase, irreversible, encoded by 525325.3.peg.1038 or 525325.3.peg.1585 or 525325.3.peg.384 or (525325.3.peg.460 and 525325.3.peg.800).
- L-lactate + Ubiquinone-8 -> Pyruvate + Ubiquinol-8 in the cytoplasm. L-Lactate dehydrogenase (ubiquinone) (EC 1.1.2.3), encoded by 525325.3.peg.1038 or 525325.3.peg.1585 or 525325.3.peg.384 or (525325.3.peg.460 and 525325.3.peg.800).
- L-lactate + Menaquinone 8 -> Menaquinol 8 + Pyruvate in the cytoplasm. L-Lactate dehydrogenase (menaquinone) (EC 1.1.2.3), encoded by 525325.3.peg.1038 or 525325.3.peg.1585 or 525325.3.peg.384 or (525325.3.peg.460 and 525325.3.peg.800).

Genes: 525325.3.peg.1686, 525325.3.peg.769, 525325.3.peg.770, 525325.3.peg.968, 525325.3.peg.152, 525325.3.peg.1039, 525325.3.peg.105, 525325.3.peg.1503, 525325.3.peg.55, 525325.3.peg.1248, 525325.3.peg.342, 525325.3.peg.686, 525325.3.peg.1038, 525325.3.peg.1585, 525325.3.peg.384, 525325.3.peg.460, 525325.3.peg.800, 525325.3.peg.827